One subsystem of Neisseria meningitidis MC58 (ModelSEED/ProjectNotebooks), a genome-scale metabolic model of Neisseria meningitidis MC58: 3 reactions and 2 genes.
The model file names no subsystems; reactions are grouped by the subsystem or pathway that their identifiers have in BiGG, VMH, KEGG or MetaCyc, so a group may be only a fragment of its pathway.

1. Carbonic acid hydro-lyase, EC 4.2.1.1
   H2CO3 + H+ <-> H2O + CO2  (cytosol)
   Genes: peg_1951

2. Reduced azurin:oxygen oxidoreductase, EC 1.7.2.1
   NO + Oxidized azurin + H2O <-> Reduced azurin + 2 H+ + Nitrite  (cytosol)
   Genes: peg_1563

3. carbamate hydro-lyase, EC 3.5.1.110, 4.2.1.104
   Carbamate + 2 H+ <-> CO2 + NH3  (cytosol)
   Genes: none (spontaneous)

Subsystem: Nitrogen metabolism